Lactobacillus plantarum strain Nizo2831 (Tjmoutinho/Lactobacillus), a genome-scale metabolic model of Lactiplantibacillus plantarum: subsystems with one or two reactions
The model file names no subsystems; reactions are grouped by the subsystem or pathway that their identifiers have in BiGG, VMH, KEGG or MetaCyc, so a group may be only a fragment of its pathway.

Biosynthesis of siderophore group nonribosomal peptides
1. Isochorismate pyruvate-hydrolase (rxn02177_c), EC 3.3.2.1
   H2O + Isochorismate → Pyruvate + 2,3-Dihydroxy-2,3-dihydrobenzoate  (cytosol)
   Genes: 1590_._217_._peg_._285

Limonene and pinene degradation
1. trans-2-Methyl-5-isopropylhexa-2,5-dienal dehydrogenase (rxn04271_c), EC 1.2.1.-
   H2O + NAD + trans-2-Methyl-5-isopropylhexa-2,5-dienal ⇌ NADH + 2 H+ + trans-2-Methyl-5-isopropylhexa-2,5-dienoic acid  (cytosol)
   Genes: 1590_._217_._peg_._1175
2. cis-2-Methyl-5-isopropylhexa-2,5-dienal dehydrogenase (rxn04270_c), EC 1.2.1.-
   H2O + NAD + cis-2-Methyl-5-isopropylhexa-2,5-dienal ⇌ NADH + 2 H+ + cis-2-Methyl-5-isopropylhexa-2,5-dienoic acid  (cytosol)
   Genes: 1590_._217_._peg_._1175

S-adenosyl-L-methionine cycle I
1. S-ribosylhomocysteine lyase (rxn05958_c), EC 4.4.1.21
   S-Ribosylhomocysteine → Homocysteine + 4-5-dihydroxy-2-3-pentanedione  (cytosol)
   Genes: 1590_._217_._peg_._654

superpathway of purines degradation in plants
1. Guanosine aminohydrolase (rxn01547_c), EC 3.5.4.15
   H2O + H+ + Guanosine ⇌ NH3 + Xanthosine  (cytosol)
   Genes: 1590_._217_._peg_._1188

homospermidine biosynthesis
1. Spermidine:putrescine 4-aminobutyltransferase (propane-1,3-diamine-forming) (rxn01405_c), EC 2.5.1.44, 2.5.1.45
   Putrescine + Spermidine ⇌ 1,3-Propanediamine + Homospermidine  (cytosol)
   Genes: 1590_._217_._peg_._1123

(aminomethyl)phosphonate degradation
1. diphosphate phosphohydrolase (rxn00001_c), EC 3.6.1.1
   H2O + PPi → 2 Phosphate + H+  (cytosol)
   Genes: 1590_._217_._peg_._447

Tropane, piperidine and pyridine alkaloid biosynthesis
1. Putrescine:putrescine 4-aminobutyltransferase (ammonia-forming) (rxn00015_c), EC 2.5.1.44
   2 Putrescine ⇌ NH3 + Homospermidine  (cytosol)
   Genes: 1590_._217_._peg_._1123

Ascorbate and aldarate metabolism
1. galactarate hydro-lyase (5-dehydro-4-deoxy-D-glucarate-forming) (rxn03887_c), EC 4.2.1.42
   D-Mucic acid → H2O + 5-Dehydro-4-deoxy-D-glucarate  (cytosol)
   Genes: 1590_._217_._peg_._1770
2. rxn07493 (rxn07493_c), EC 2.7.7.-, 2.7.7.69
   Phosphate + H+ + GDP-L-galactose ⇌ GDP + L-Galactose 1-phosphate  (cytosol)
   Genes: 1590_._217_._peg_._477

2-deoxy-D-glucose 6-phosphate degradation
1. 2-deoxy-D-gluconate 3-dehydrogenase (rxn02842_c), EC 1.1.1.125
   NAD + 2-Deoxy-D-gluconate ⇌ NADH + H+ + 3-Dehydro-2-deoxy-D-gluconate  (cytosol)
   Genes: 1590_._217_._peg_._1971

Inositol phosphate metabolism
1. 1D-myo-Inositol 1-phosphate phosphohydrolase (rxn00881_c), EC 3.1.3.25
   H2O + Inositol 1-phosphate → Phosphate + L-Inositol  (cytosol)
   Genes: 1590_._217_._peg_._702
2. 1D-myo-Inositol 4-phosphate phosphohydrolase (rxn00882_c), EC 3.1.3.25
   H2O + Inositol 4-phosphate → Phosphate + L-Inositol  (cytosol)
   Genes: 1590_._217_._peg_._702

pyruvate fermentation to opines
1. N-(D-1-carboxyethyl)-beta-alanine:NAD+ oxidoreductase (beta-alanine-forming) (rxn00655_c), EC 1.5.1.26
   H2O + NAD + beta-Alanopine ⇌ NADH + Pyruvate + H+ + beta-Alanine  (cytosol)
   Genes: 1590_._217_._peg_._473

L-proline biosynthesis II (from arginine)
1. L-Citrulline N5-carbamoyldihydrolase (rxn00465_c), EC 3.5.1.20
   H2O + 2 H+ + Citrulline ⇌ CO2 + NH3 + Ornithine  (cytosol)
   Genes: 1590_._217_._peg_._1174 or 1590_._217_._peg_._1863 or 1590_._217_._peg_._2003 or 1590_._217_._peg_._2210

poly(ribitol phosphate) wall teichoic acid biosynthesis I (B. subtilis)
1. UDP-N-acetyl-D-mannosamine:N-acetyl-beta-D-glucosaminyldiphosphoundecaprenol beta-1,4-N-acetylmannosaminyltransferase (rxn03852_c), EC 2.4.1.187
   UDP-N-acetyl-D-mannosamine + Undecaprenyl diphospho N-acetyl-glucosamine ⇌ UDP + N-Acetyl-beta-D-mannosaminyl-1,4-N-acetyl-D- glucosaminyldiphosphoundecaprenol  (cytosol)
   Genes: 1590_._217_._peg_._3012

fructan biosynthesis
1. sucrose:sucrose 1'-beta-D-fructosyltransferase (rxn00012_c), EC 2.4.1.99
   2 Sucrose ⇌ D-Glucose + 1F-beta-D-Fructosylsucrose  (cytosol)
   Genes: 1590_._217_._peg_._1007 or 1590_._217_._peg_._3013

glycerol degradation I
1. glycerol transport in/out via diffusion reversible (rxn05581_c)
   Glycerol [cytosol] ⇌ Glycerol [extracellular]
   Genes: 1590_._217_._peg_._1753 or 1590_._217_._peg_._1915 or 1590_._217_._peg_._2246 or 1590_._217_._peg_._2299 or 1590_._217_._peg_._2710

citrate lyase activation
1. ATP:3'-dephospho-CoA 5-triphosphoribosyltransferase (rxn09320_c), EC 2.4.2.52, 2.7.8.25
   ATP + Dephospho-CoA ⇌ Adenine + 2'-(5''-triphosphoribosyl)-3'-dephospho-CoA  (cytosol)
   Genes: 1590_._217_._peg_._1269

Clavulanic acid biosynthesis
1. rxn03762 (rxn03762_c), EC 2.5.1.66
   L-Arginine + Glyceraldehyde3-phosphate ⇌ Phosphate + H+ + L-N2-(2-Carboxyethyl)arginine  (cytosol)
   Genes: 1590_._217_._peg_._1281 or 1590_._217_._peg_._2793

Synthesis and degradation of ketone bodies
1. acetyl-CoA:acetoacetyl-CoA C-acetyltransferase (thioester-hydrolysing, carboxymethyl-forming) (rxn01454_c), EC 2.3.3.10, 4.1.3.5
   H2O + Acetyl-CoA + Acetoacetyl-CoA → CoA + H+ + HMG-CoA  (cytosol)
   Genes: 1590_._217_._peg_._2929

Arachidonic acid metabolism
1. Glutathione: 15-HPETE oxidoreductase (rxn04841_c), EC 1.11.1.9
   2 GSH + 15(S)-HPETE ⇌ H2O + Oxidized glutathione + 15(S)-HETE  (cytosol)
   Genes: 1590_._217_._peg_._2344
2. Glutathione: 5-HPETE oxidoreductase (rxn04840_c), EC 1.11.1.9
   2 GSH + 5(S)-HPETE ⇌ H2O + Oxidized glutathione + 5-HETE  (cytosol)
   Genes: 1590_._217_._peg_._2344

Ether lipid metabolism
1. rxn07261 (rxn07261_c), EC 2.7.8.1
   CMP + 2 H+ + Plasmenylethanolamine ⇌ CDPethanolamine + 1-Alkenyl-2-acylglycerol  (cytosol)
   Genes: 1590_._217_._peg_._743
2. CDPethanolamine:1-alkyl-2-acylglycerol ethanolaminephosphotransferase (rxn07100_c), EC 2.7.8.1
   CDPethanolamine + 1-Alkyl-2-acylglycerol ⇌ CMP + 2 H+ + 1-Alkyl-2-acylglycerophosphoethanolamine  (cytosol)
   Genes: 1590_._217_._peg_._743

Lipoic acid metabolism
1. ATP:lipoate adenylyltransferase (rxn07584_c), EC 2.7.7.63
   ATP + Lipoate ⇌ PPi + Lipoyl-AMP  (cytosol)
   Genes: 1590_._217_._peg_._1042 or 1590_._217_._peg_._1116

succinoglycan biosynthesis
1. UDP galactose:undecaprenyl-phosphate galactose phosphotransferase (rxn01119_c), EC 2.7.8.6
   UDP-galactose + Undecaprenylphosphate ⇌ UMP + alpha-D-Galactosyl-diphosphoundecaprenol  (cytosol)
   Genes: 1590_._217_._peg_._1777 or 1590_._217_._peg_._2965

Polycyclic aromatic hydrocarbon degradation
1. rxn03921 (rxn03921_c), EC 1.2.1.-
   H2O + NAD + 1-Hydroxy-2-naphthaldehyde ⇌ NADH + 2 H+ + 1-Hydroxy-2-naphthoate  (cytosol)
   Genes: 1590_._217_._peg_._1175
2. 2-formylbenzoate:NAD+ oxidoreductase (rxn03915_c), EC 1.2.1.78
   H2O + NAD + o-Formylbenzoic acid ⇌ NADH + 2 H+ + Phthalate  (cytosol)
   Genes: 1590_._217_._peg_._1175

Chloroalkane and chloroalkene degradation
1. trans-3-Chloro-2-propene-1-ol:NAD+ oxidoreductase (rxn14054_c), EC 1.1.1.1
   NAD + trans-3-Chloro-2-propene-1-ol ⇌ NADH + H+ + 3-Chloroallyl aldehyde  (cytosol)
   Genes: 1590_._217_._peg_._2112 or 1590_._217_._peg_._2477 or 1590_._217_._peg_._2612 or 1590_._217_._peg_._2666 or 1590_._217_._peg_._291
2. cis-3-Chloro-2-propene-1-ol:NAD+ oxidoreductase (rxn14089_c), EC 1.1.1.1
   NAD + cis-3-Chloro-2-propene-1-ol ⇌ NADH + H+ + cis-3-Chloroallyl aldehyde  (cytosol)
   Genes: 1590_._217_._peg_._2112 or 1590_._217_._peg_._2477 or 1590_._217_._peg_._2612 or 1590_._217_._peg_._2666 or 1590_._217_._peg_._291

Flavone and flavonol biosynthesis
1. S-Adenosyl-L-methionine:5,7,4'-trihydroxyflavone 4'-O-methyltransferase (rxn02548_c), EC 2.1.1.75
   S-Adenosyl-L-methionine + Apigenin ⇌ S-Adenosyl-homocysteine + H+ + Acacetin  (cytosol)
   Genes: 1590_._217_._peg_._319 or 1590_._217_._peg_._540

Butanoate metabolism
1. (R)-Acetoin racemase (rxn02115_c), EC 5.1.2.4
   ACTN ⇌ (S)-Acetoin  (cytosol)
   Genes: 1590_._217_._peg_._254

rubber biosynthesis
1. Farnesyl diphosphate:Isopentenyl diphosphate farnesyl cistransferase (rxn03843_c), EC 2.5.1.-
   Isopentenyldiphosphate + Farnesyldiphosphate → PPi + H+ + trans,trans,cis-Geranylgeranyl diphosphate  (cytosol)
   Genes: 1590_._217_._peg_._2915

Nitrogen metabolism
1. nitrite:NADP+ oxidoreductase (rxn00572_c), EC 1.7.1.2, 1.7.1.3
   H2O + NADP + Nitrite ⇌ NADPH + H+ + Nitrate  (cytosol)
   Genes: 1590_._217_._peg_._891

sophoraflavanone G biosynthesis
1. dimethylallyl-diphosphate:leachianone-G 2''-dimethylallyltransferase (rxn14090_c), EC 2.5.1.71
   DMAPP + Leachianone G ⇌ PPi + H+ + Sophoraflavanone G  (cytosol)
   Genes: 1590_._217_._peg_._215

galactitol degradation
1. galactitol-1-phosphate:NAD+ oxidoreductase (rxn03489_c), EC 1.1.1.251
   NAD + Galactitol 1-phosphate ⇌ NADH + L-Tagatose 6-phosphate  (cytosol)
   Genes: 1590_._217_._peg_._2012

glycerol degradation V
1. Phosphoenolpyruvate:glycerone phosphotransferase (rxn00745_c), EC 2.7.1.121
   Phosphoenolpyruvate + Glycerone ⇌ Pyruvate + Glycerone-phosphate  (cytosol)
   Genes: 1590_._217_._peg_._2298 or 1590_._217_._peg_._2298 or 1590_._217_._peg_._2297 or (1590_._217_._peg_._2295 or 1590_._217_._peg_._2296)

Fatty Acid Degradation
1. primary_alcohol:NAD+ oxidoreductase (rxn05871_c), EC 1.1.1.1, 1.1.1.71
   NAD + 1-Alcohol ⇌ NADH + H+ + RCHO  (cytosol)
   Genes: 1590_._217_._peg_._2112 or 1590_._217_._peg_._2477 or 1590_._217_._peg_._2612 or 1590_._217_._peg_._2666 or 1590_._217_._peg_._291
2. Acetyl-CoA:acetyl-CoA C-acetyltransferase (rxn00178_c), EC 2.3.1.9
   2 Acetyl-CoA → CoA + Acetoacetyl-CoA  (cytosol)

heterolactic fermentation
1. rxn11040 (rxn11040_c), EC 1.1.1.343, 1.1.1.44
   NAD + 6-Phospho-D-gluconate ⇌ NADH + CO2 + D-Ribulose5-phosphate  (cytosol)
   Genes: 1590_._217_._peg_._1795 or 1590_._217_._peg_._183

ATP biosynthesis
1. F(1)-ATPase (rxn10042_c), EC 3.6.3.14, 7.1.2.2
   ADP [cytosol] + Phosphate [cytosol] + 4 H+ [extracellular] ⇌ H2O [cytosol] + ATP [cytosol] + 3 H+ [cytosol]
   Genes: 1590_._217_._peg_._1277 and 1590_._217_._peg_._1278 and 1590_._217_._peg_._1279 and 1590_._217_._peg_._1280

D-Alanine metabolism
1. alanine racemase (rxn00283_c), EC 5.1.1.1
   L-Alanine ⇌ D-Alanine  (cytosol)
   Genes: 1590_._217_._peg_._2804 or (1590_._217_._peg_._165 or 1590_._217_._peg_._166)
2. D-AlanineD-Alanine ligase (ADP-forming) (rxn00851_c), EC 6.3.2.4
   ATP + 2 D-Alanine → ADP + Phosphate + H+ + Ala-Ala  (cytosol)

Citrate cycle (TCA cycle)
1. (S)-malate hydro-lyase (fumarate-forming) (rxn00799_c), EC 4.2.1.2
   L-Malate ⇌ H2O + Fumarate  (cytosol)
   Genes: 1590_._217_._peg_._1643

Lipopolysaccharide biosynthesis
1. CTP:3-deoxy-D-manno-octulosonate cytidylyltransferase (rxn02405_c), EC 2.7.7.38
   CTP + KDO → PPi + H+ + CMP-KDO  (cytosol)
   Genes: 1590_._217_._peg_._2914

superpathway of methylglyoxal degradation
1. D-lactate dehydrogenase (rxn08783_c), EC 1.1.-.-, 1.1.2.4, 1.1.5.-
   D-Lactate + Ubiquinone-8 → Pyruvate + Ubiquinol-8  (cytosol)
   Genes: 1590_._217_._peg_._1448 or 1590_._217_._peg_._2921

aerobic respiration I (cytochrome c)
1. dihydronicotinamide adenine dinucleotide-coenzyme Q reductase (rxn08975_c), EC 1.6.5.2, 1.6.5.3, 1.6.5.9
   NADH + H+ + Ubiquinone-8 → NAD + Ubiquinol-8  (cytosol)
   Genes: 1590_._217_._peg_._2652

dibenzothiophene desulfurization
1. 2'-hydroxybiphenyl-2-sulfinate sulfohydrolase (rxn05060_c), EC 3.13.1.3
   H2O + 2'-Hydroxybiphenyl-2-sulfinate ⇌ Sulfite + 2-Biphenylol  (cytosol)
   Genes: 1590_._217_._peg_._2079 or 1590_._217_._peg_._2302 or 1590_._217_._peg_._2317 or 1590_._217_._peg_._2320

lactose degradation II
1. 3-Ketolactose galactohydrolase (rxn03273_c), EC 3.2.1.23
   H2O + 3-Ketolactose ⇌ beta-D-Glucose + 3-Keto-beta-D-galactose  (cytosol)
   Genes: 1590_._217_._peg_._1941

Carotenoid biosynthesis
1. violaxanthin-neoxanthin isomerase (epoxide-opening) (rxn04757_c), EC 5.3.99.9
   Violaxanthin ⇌ Neoxanthin  (cytosol)
   Genes: 1590_._217_._peg_._3096 or 1590_._217_._peg_._536
2. violaxanthin-neoxanthin isomerase (epoxide-opening) (rxn04760_c), EC 5.3.99.9
   9'-cis-Neoxanthin ⇌ 9-cis-Violaxanthin  (cytosol)
   Genes: 1590_._217_._peg_._3096 or 1590_._217_._peg_._536

Cyanoamino acid metabolism
1. (Z)-phenylacetaldehyde-oxime hydro-lyase (rxn07454_c), EC 4.99.1.7
   (Z)-Phenylacetaldehyde oxime ⇌ H2O + Benzyl cyanide  (cytosol)
   Genes: 1590_._217_._peg_._2804

ophiobolin F biosynthesis
1. geranylgeranyl-diphosphate:isopentenyl-diphosphate transtransferase (rxn05287_c), EC 2.5.1.81
   Isopentenyldiphosphate + Geranylgeranyl diphosphate → PPi + H+ + pendp  (cytosol)
   Genes: (1590_._217_._peg_._1603 or 1590_._217_._peg_._1660) or 1590_._217_._peg_._1604

Metabolism of xenobiotics by cytochrome P450
1. Trichloroethanol:NAD+ oxidoreductase (rxn04908_c), EC 1.1.1.1
   NADH + H+ + Chloral hydrate ⇌ H2O + NAD + Trichloroethanol  (cytosol)
   Genes: 1590_._217_._peg_._2112 or 1590_._217_._peg_._2477 or 1590_._217_._peg_._2612 or 1590_._217_._peg_._2666 or 1590_._217_._peg_._291

Glycosphingolipid biosynthesis - ganglio series
1. CMP-N-acetylneuraminate:alpha-N-acetylneuraminyl-2,3-beta-D-galactoside alpha-2,8-N-acetylneuraminyltransferase (rxn06735_c), EC 2.4.99.8
   CMP-N-acetylneuraminate + GM3 ⇌ CMP + H+ + GD3  (cytosol)
   Genes: 1590_._217_._peg_._236
2. D-Galactosyl-N-acetyl-D-galactosaminyl-(N-acetylneuraminyl)-D- galactosyl-D-glucosylceramide galactohydrolase (rxn11612_c), EC 3.2.1.23
   H2O + GM1 ⇌ Galactose + GM2  (cytosol)
   Genes: 1590_._217_._peg_._1941

Benzoate degradation
1. 4-Carboxymuconolactone carboxy-lyase (rxn02483_c), EC 4.1.1.44
   H+ + 4-Carboxymuconolactone → CO2 + 3-oxoadipate-enol-lactone  (cytosol)
   Genes: 1590_._217_._peg_._2632 or 1590_._217_._peg_._948
2. 4-hydroxybenzoate,NADPH:oxygen oxidoreductase (1-hydroxylating, decarboxylating) (rxn00963_c), EC 1.14.13.64
   H2O + NADP + CO2 + Quinol → NADPH + O2 + 2 H+ + 4-Hydroxybenzoate  (cytosol)

L-methionine salvage from L-homocysteine
1. S-methylmethionine homocysteine transmethylase (rxn08703_c), EC 2.1.1.10
   Homocysteine + S-Methyl-L-methionine ⇌ 2 L-Methionine + H+  (cytosol)
   Genes: 1590_._217_._peg_._845

Zeatin biosynthesis
1. 2-Isopentenyl-diphosphate:ATP delta2-isopentenyltransferase (rxn07841_c), EC 2.5.1.-, 2.5.1.112
   ATP + DMAPP ⇌ PPi + H+ + Isopentenyl-ATP  (cytosol)
   Genes: 1590_._217_._peg_._868
2. 2-Isopentenyl-diphosphate:ADP delta2-isopentenyltransferase (rxn07842_c), EC 2.5.1.-, 2.5.1.112
   ADP + DMAPP ⇌ PPi + H+ + Isopentenyl-ADP  (cytosol)
   Genes: 1590_._217_._peg_._868

vicianin bioactivation
1. rxn02604 (rxn02604_c), EC 3.2.1.119
   Mandelonitrile + Vicianose ⇌ H2O + (R)-Vicianin  (cytosol)
   Genes: 1590_._217_._peg_._2072 or 1590_._217_._peg_._2076

L-lysine biosynthesis V
1. rxn04658 (rxn04658_c), EC 1.2.1.-
   NADPH + H+ + N2-Acetyl-L-aminoadipyl-delta-phosphate → NADP + Phosphate + N2-Acetyl-L-aminoadipate semialdehyde  (cytosol)
   Genes: 1590_._217_._peg_._1175

Sesquiterpenoid and triterpenoid biosynthesis
1. (2E,6E)-farnesyl-diphosphate lyase [(3E,6E)-alpha-farnesene-forming] (rxn14294_c), EC 4.2.3.46
   Farnesyldiphosphate ⇌ PPi + H+ + alpha-Farnesene  (cytosol)
   Genes: 1590_._217_._peg_._2901

Drug metabolism - other enzymes
1. 5-fluorouridine monophosphate:diphosphate phospho-alpha-D-ribosyl-transferase (rxn11759_c), EC 2.4.2.10
   PRPP + 5-FU ⇌ PPi + 5-Fluorouridine monophosphate  (cytosol)
   Genes: 1590_._217_._peg_._1051
2. 5'-deoxy-5-fluorocytidine aminohydrolase (rxn11749_c), EC 3.5.4.5
   H2O + H+ + 5'-Deoxy-5-fluorocytidine ⇌ NH3 + Doxifluridine  (cytosol)
   Genes: 1590_._217_._peg_._233

Styrene degradation
1. AMID5 (rxn03839_c), EC 3.5.1.4
   H2O + Acrylamide → NH3 + Acrylate  (cytosol)
   Genes: 1590_._217_._peg_._2743

C5-Branched dibasic acid metabolism
1. methyloxaloacetate carboxy-lyase (2-oxobutanoate-forming) (rxn00736_c), EC 4.1.1.3
   CO2 + 2-Oxobutyrate ⇌ H+ + Methyloxaloacetate  (cytosol)
   Genes: 1590_._217_._peg_._351

Tyrosine metabolism
1. 4-Hydroxyphenylpyruvate:oxygen oxidoreductase (decarboxylating) (rxn00033_c), EC 1.2.3.13
   O2 + 2 p-hydroxyphenylpyruvate ⇌ 2 CO2 + 2 4-Hydroxyphenylacetate  (cytosol)
   Genes: 1590_._217_._peg_._1127 or 1590_._217_._peg_._1426 or 1590_._217_._peg_._1428 or 1590_._217_._peg_._1429 or 1590_._217_._peg_._2049 or 1590_._217_._peg_._2051
2. 3,4-Dihydroxyphenylethyleneglycol:NAD+ oxidoreductase (rxn03333_c), EC 1.1.1.1
   NAD + 3,4-Dihydroxyphenylethyleneglycol ⇌ NADH + H+ + 3,4-Dihydroxymandelaldehyde  (cytosol)
   Genes: 1590_._217_._peg_._2112 or 1590_._217_._peg_._2477 or 1590_._217_._peg_._2612 or 1590_._217_._peg_._2666 or 1590_._217_._peg_._291

sedoheptulose bisphosphate bypass
1. ATP:Sedoheptulose 7-phosphate 1-phosphotransferase (rxn01343_c), EC 2.7.1.11
   ATP + Sedoheptulose7-phosphate ⇌ ADP + H+ + Sedoheptulose 1,7-bisphosphate  (cytosol)
   Genes: 1590_._217_._peg_._498 or (1590_._217_._peg_._1562 or 1590_._217_._peg_._7)

pentose phosphate pathway (oxidative branch) I
1. D-glucose-6-phosphate:NADP+ 1-oxidoreductase (rxn00604_c), EC 1.1.1.363, 1.1.1.49
   NADP + D-glucose-6-phosphate ⇌ NADPH + H+ + 6-phospho-D-glucono-1-5-lactone  (cytosol)
   Genes: 1590_._217_._peg_._1086

superpathway of pentose and pentitol degradation
1. D-Arabinonate hydro-lyase (rxn02172_c), EC 4.2.1.5
   D-Arabinonate ⇌ H2O + 2-Dehydro-3-deoxy-D-xylonate  (cytosol)
   Genes: 1590_._217_._peg_._2274

enterobacterial common antigen biosynthesis
1. UDP-N-acetyl-D-glucosamine:undecaprenyl-phosphate N-acetyl-D-glucosamine phosphotransferase (rxn08040_c), EC 2.7.8.33
   UDP-N-acetylglucosamine + Undecaprenylphosphate → UMP + Undecaprenyl diphospho N-acetyl-glucosamine  (cytosol)

L-isoleucine degradation I
1. (S)-3-methyl-2-oxopentanoate:NAD+ 2-oxidoreductase (CoA-methylbutanoylating) (rxn02269_c), EC 1.2.1.-, 1.2.1.25
   NAD + CoA + 3MOP → NADH + CO2 + 2-Methylbutyryl-CoA  (cytosol)

superpathway of ergosterol biosynthesis I
1. Squalene synthase (rxn04147_c), EC 2.5.1.21
   NADP + 2 PPi + H+ + Supraene → NADPH + 2 Farnesyldiphosphate  (cytosol)

L-leucine degradation I
1. 4-methyl-2-oxopentanoate:NAD+ oxidoreductase (CoA-mehtylpropanoylating) (rxn01207_c), EC 1.2.1.25
   NAD + CoA + 4MOP → NADH + CO2 + Isovaleryl-CoA  (cytosol)